AGORA2 Blautia nov ERR2230072: genome-scale metabolic model of Blautia nov ERR2230072 (version 2.01)
AGORA2 reconstructs the metabolism of human-associated microbes: drafts from KBase/ModelSEED refined with the DEMETER pipeline (Heinken et al. 2023, PMID 36658342).

The model has 1074 reactions, 996 metabolites and 763 genes. Metabolites by compartment: cytosol 885, extracellular space 111.

Subsystems (reactions, genes):
- Glycerophospholipid metabolism: 165, 24
- Exchange/demand reaction: 121, 121
- Transport, extracellular: 119, 127
- Fatty acid synthesis: 88, 10
- Nucleotide interconversion: 40, 34
- Cell wall biosynthesis: 39, 24
- Vitamin B12 metabolism: 26, 20
- Glycolysis/gluconeogenesis: 23, 34
- Folate metabolism: 22, 19
- Valine, leucine, and isoleucine metabolism: 20, 15
- Starch and sucrose metabolism: 20, 17
- Pyruvate metabolism: 19, 25
- Peptide metabolism: 18, 3
- Pentose phosphate pathway: 16, 24
- NAD metabolism: 15, 12
- Arginine and proline metabolism: 14, 19
- Ubiquinone and other terpenoid-quinone biosynthesis: 14, 1
- Terpenoid backbone biosynthesis: 14, 13
- Methionine and cysteine metabolism: 13, 14
- Glycine, serine, alanine, and threonine metabolism: 13, 13
- Pyrimidine catabolism: 13, 9
- Aminosugar metabolism: 12, 13
- Pyrimidine synthesis: 12, 18
- Purine synthesis: 11, 9
- Histidine metabolism: 11, 12
- Purine catabolism: 10, 15
- Vitamin B2 metabolism: 10, 11
- Phenylalanine metabolism: 10, 14
- Citric acid cycle: 10, 7
- Thiamine metabolism: 9, 12
- Urea cycle: 8, 8
- CoA synthesis: 8, 7
- Alanine and aspartate metabolism: 8, 10
- Tryptophan metabolism: 8, 7
- Vitamin B6 metabolism: 7, 4
- Lysine metabolism: 6, 7
- Pentose and glucuronate interconversions: 6, 5
- Reactions with no subsystem: 6, 13
- Wood-Ljungdahl Pathway: 6, 0
- Fructose and mannose metabolism: 6, 11
- Propanoate metabolism: 5, 8
- Heme synthesis: 5, 5
- Galactose metabolism: 5, 9
- Plant polysaccharide degradation: 5, 5
- Glutamate metabolism: 5, 11
- Nucleotide salvage pathway: 4, 3
- Biotin metabolism: 4, 7
- Cholesterol metabolism: 4, 3
- Glyoxylate and dicarboxylate metabolism: 4, 8
- Inositol phosphate metabolism: 4, 2
- Unassigned: 4, 5
- Beta-alanine metabolism: 3, 2
- Sulfur metabolism: 3, 7
- Tyrosine metabolism: 3, 6
- Butanoate metabolism: 2, 1
- Fatty acid oxidation: 2, 3
- Glutathione metabolism: 2, 3
- Nucleotide sugar metabolism: 2, 6
- Lipopolysaccharide biosynthesis: 2, 4
- tRNA Charging: 2, 2
- Benzoate degradation: 1, 1
- Tetrahydrobiopterin metabolism: 1, 1
- Squalene and cholesterol synthesis: 1, 1
- Oxidative phosphorylation: 1, 1
- Others: 1, 1
- Selenoamino acid metabolism: 1, 1
- Naphthalene degradation: 1, 1
- ROS detoxification: 1, 4